Metabolic pathways - Denitratisoma oestradiolicum (part 1 of 7)
KEGG pathway doe01100
Organism: Denitratisoma oestradiolicum (Prokaryotes > Bacteria > Betaproteobacteria > Denitratisoma)
Derived from the reference map by orthology, which does not show that the pathway is active here.
Class: Pathway map

[Fatty acid biosynthesis, elongation (module M00083, complete in this genome)]
(1) Acetyl-[acyl-carrier protein] + Malonyl-[acyl-carrier protein] <=> Acetoacetyl-[acp]. Acetyl-[acyl-carrier protein] + Malonyl-[acyl-carrier protein] <=> Acetoacetyl-[acp] + CO2 + Acyl-carrier protein (R04355, EC 2.3.1.179). Catalysed by 3-oxoacyl-[acyl-carrier-protein] synthase II: fabF (DENOEST_2211).
(2) Acetoacetyl-[acp] <=> (3R)-3-Hydroxybutanoyl-[acyl-carrier protein]. (3R)-3-Hydroxybutanoyl-[acyl-carrier protein] + NADP+ <=> Acetoacetyl-[acp] + NADPH + H+ (R04533, EC 1.1.1.100). Catalysed by 3-oxoacyl-[acyl-carrier protein] reductase: fabG (DENOEST_1173), fabG (DENOEST_2213), DENOEST_2279, fabG (DENOEST_2893), DENOEST_2933, DENOEST_3037, DENOEST_3049, DENOEST_3898.
(3) (3R)-3-Hydroxybutanoyl-[acyl-carrier protein] <=> But-2-enoyl-[acyl-carrier protein]. (3R)-3-Hydroxybutanoyl-[acyl-carrier protein] <=> But-2-enoyl-[acyl-carrier protein] + H2O (R04428, EC 4.2.1.59). Catalysed by 3-hydroxyacyl-[acyl-carrier-protein] dehydratase: fabZ (DENOEST_0903).
(4) But-2-enoyl-[acyl-carrier protein] <=> Butyryl-[acp]. Butyryl-[acp] + NAD+ <=> But-2-enoyl-[acyl-carrier protein] + NADH + H+ (R04429, EC 1.3.1.9). Catalysed by enoyl-[acyl-carrier protein] reductase I: fabI (DENOEST_1669). Alternatively: Butyryl-[acp] + NADP+ <=> But-2-enoyl-[acyl-carrier protein] + NADPH + H+ (R04430, EC 1.3.1.10). Catalysed by enoyl-[acyl-carrier protein] reductase I: fabI.
(5) Butyryl-[acp] + Malonyl-[acyl-carrier protein] <=> 3-Oxohexanoyl-[acp]. Butyryl-[acp] + Malonyl-[acyl-carrier protein] <=> 3-Oxohexanoyl-[acp] + CO2 + Acyl-carrier protein (R04952, EC 2.3.1.179). Catalysed by 3-oxoacyl-[acyl-carrier-protein] synthase II: fabF.
(6) 3-Oxohexanoyl-[acp] <=> (3R)-3-Hydroxyhexanoyl-[acyl-carrier protein]. (3R)-3-Hydroxyhexanoyl-[acyl-carrier protein] + NADP+ <=> 3-Oxohexanoyl-[acp] + NADPH + H+ (R04953, EC 1.1.1.100). Catalysed by 3-oxoacyl-[acyl-carrier protein] reductase: fabG, DENOEST_2279, DENOEST_2933, DENOEST_3037, DENOEST_3049, DENOEST_3898.
(7) (3R)-3-Hydroxyhexanoyl-[acyl-carrier protein] <=> trans-Hex-2-enoyl-[acp]. (3R)-3-Hydroxyhexanoyl-[acyl-carrier protein] <=> trans-Hex-2-enoyl-[acp] + H2O (R04954, EC 4.2.1.59). Catalysed by 3-hydroxyacyl-[acyl-carrier-protein] dehydratase: fabZ.
(8) trans-Hex-2-enoyl-[acp] <=> Hexanoyl-[acp]. Hexanoyl-[acp] + NAD+ <=> trans-Hex-2-enoyl-[acp] + NADH + H+ (R04955, EC 1.3.1.9). Catalysed by enoyl-[acyl-carrier protein] reductase I: fabI. Alternatively: Hexanoyl-[acp] + NADP+ <=> trans-Hex-2-enoyl-[acp] + NADPH + H+ (R04956, EC 1.3.1.10). Catalysed by enoyl-[acyl-carrier protein] reductase I: fabI.
(9) Hexanoyl-[acp] + Malonyl-[acyl-carrier protein] <=> 3-Oxooctanoyl-[acp]. Hexanoyl-[acp] + Malonyl-[acyl-carrier protein] <=> 3-Oxooctanoyl-[acp] + CO2 + Acyl-carrier protein (R04957, EC 2.3.1.179). Catalysed by 3-oxoacyl-[acyl-carrier-protein] synthase II: fabF.
(10) 3-Oxooctanoyl-[acp] <=> (3R)-3-Hydroxyoctanoyl-[acyl-carrier protein]. (3R)-3-Hydroxyoctanoyl-[acyl-carrier protein] + NADP+ <=> 3-Oxooctanoyl-[acp] + NADPH + H+ (R04536, EC 1.1.1.100). Catalysed by 3-oxoacyl-[acyl-carrier protein] reductase: fabG, DENOEST_2279, DENOEST_2933, DENOEST_3037, DENOEST_3049, DENOEST_3898.
(11) (3R)-3-Hydroxyoctanoyl-[acyl-carrier protein] <=> trans-Oct-2-enoyl-[acp]. (3R)-3-Hydroxyoctanoyl-[acyl-carrier protein] <=> trans-Oct-2-enoyl-[acp] + H2O (R04537, EC 4.2.1.59). Catalysed by 3-hydroxyacyl-[acyl-carrier-protein] dehydratase: fabZ.
(12) trans-Oct-2-enoyl-[acp] <=> Octanoyl-[acp]. Octanoyl-[acp] + NAD+ <=> trans-Oct-2-enoyl-[acp] + NADH + H+ (R04958, EC 1.3.1.9). Catalysed by enoyl-[acyl-carrier protein] reductase I: fabI. Alternatively: Octanoyl-[acp] + NADP+ <=> trans-Oct-2-enoyl-[acp] + NADPH + H+ (R04959, EC 1.3.1.10). Catalysed by enoyl-[acyl-carrier protein] reductase I: fabI.
(13) Octanoyl-[acp] + Malonyl-[acyl-carrier protein] <=> 3-Oxodecanoyl-[acp]. Octanoyl-[acp] + Malonyl-[acyl-carrier protein] <=> 3-Oxodecanoyl-[acp] + CO2 + Acyl-carrier protein (R04960, EC 2.3.1.179). Catalysed by 3-oxoacyl-[acyl-carrier-protein] synthase II: fabF.
(14) 3-Oxodecanoyl-[acp] <=> (3R)-3-Hydroxydecanoyl-[acyl-carrier protein]. (3R)-3-Hydroxydecanoyl-[acyl-carrier protein] + NADP+ <=> 3-Oxodecanoyl-[acp] + NADPH (R04534, EC 1.1.1.100). Catalysed by 3-oxoacyl-[acyl-carrier protein] reductase: fabG, DENOEST_2279, DENOEST_2933, DENOEST_3037, DENOEST_3049, DENOEST_3898.
(15) (3R)-3-Hydroxydecanoyl-[acyl-carrier protein] <=> trans-Dec-2-enoyl-[acp]. (3R)-3-Hydroxydecanoyl-[acyl-carrier protein] <=> trans-Dec-2-enoyl-[acp] + H2O (R04535, EC 4.2.1.59). Catalysed by 3-hydroxyacyl-[acyl-carrier-protein] dehydratase: fabZ.
(16) trans-Dec-2-enoyl-[acp] <=> Decanoyl-[acp]. Decanoyl-[acp] + NAD+ <=> trans-Dec-2-enoyl-[acp] + NADH + H+ (R04961, EC 1.3.1.9). Catalysed by enoyl-[acyl-carrier protein] reductase I: fabI. Alternatively: Decanoyl-[acp] + NADP+ <=> trans-Dec-2-enoyl-[acp] + NADPH + H+ (R04962, EC 1.3.1.10). Catalysed by enoyl-[acyl-carrier protein] reductase I: fabI.
(17) Decanoyl-[acp] + Malonyl-[acyl-carrier protein] <=> 3-Oxododecanoyl-[acp]. Decanoyl-[acp] + Malonyl-[acyl-carrier protein] <=> 3-Oxododecanoyl-[acp] + CO2 + Acyl-carrier protein (R04963, EC 2.3.1.179). Catalysed by 3-oxoacyl-[acyl-carrier-protein] synthase II: fabF.
(18) 3-Oxododecanoyl-[acp] <=> (3R)-3-Hydroxydodecanoyl-[acyl-carrier protein]. (3R)-3-Hydroxydodecanoyl-[acyl-carrier protein] + NADP+ <=> 3-Oxododecanoyl-[acp] + NADPH + H+ (R04964, EC 1.1.1.100). Catalysed by 3-oxoacyl-[acyl-carrier protein] reductase: fabG, DENOEST_2279, DENOEST_2933, DENOEST_3037, DENOEST_3049, DENOEST_3898.
(19) (3R)-3-Hydroxydodecanoyl-[acyl-carrier protein] <=> trans-Dodec-2-enoyl-[acp]. (3R)-3-Hydroxydodecanoyl-[acyl-carrier protein] <=> trans-Dodec-2-enoyl-[acp] + H2O (R04965, EC 4.2.1.59). Catalysed by 3-hydroxyacyl-[acyl-carrier-protein] dehydratase: fabZ.
(20) trans-Dodec-2-enoyl-[acp] <=> Dodecanoyl-[acyl-carrier protein]. Dodecanoyl-[acyl-carrier protein] + NAD+ <=> trans-Dodec-2-enoyl-[acp] + NADH + H+ (R04724, EC 1.3.1.9). Catalysed by enoyl-[acyl-carrier protein] reductase I: fabI. Alternatively: Dodecanoyl-[acyl-carrier protein] + NADP+ <=> trans-Dodec-2-enoyl-[acp] + NADPH + H+ (R04725, EC 1.3.1.10). Catalysed by enoyl-[acyl-carrier protein] reductase I: fabI.
(21) Dodecanoyl-[acyl-carrier protein] + Malonyl-[acyl-carrier protein] <=> 3-Oxotetradecanoyl-[acp]. Dodecanoyl-[acyl-carrier protein] + Malonyl-[acyl-carrier protein] <=> 3-Oxotetradecanoyl-[acp] + CO2 + Acyl-carrier protein (R04726, EC 2.3.1.179). Catalysed by 3-oxoacyl-[acyl-carrier-protein] synthase II: fabF.
(22) 3-Oxotetradecanoyl-[acp] <=> (3R)-3-Hydroxytetradecanoyl-[acyl-carrier protein]. (3R)-3-Hydroxytetradecanoyl-[acyl-carrier protein] + NADP+ <=> 3-Oxotetradecanoyl-[acp] + NADPH + H+ (R04566, EC 1.1.1.100). Catalysed by 3-oxoacyl-[acyl-carrier protein] reductase: fabG, DENOEST_2279, DENOEST_2933, DENOEST_3037, DENOEST_3049, DENOEST_3898.
(23) (3R)-3-Hydroxytetradecanoyl-[acyl-carrier protein] <=> trans-Tetradec-2-enoyl-[acp]. (3R)-3-Hydroxytetradecanoyl-[acyl-carrier protein] <=> trans-Tetradec-2-enoyl-[acp] + H2O (R04568, EC 4.2.1.59). Catalysed by 3-hydroxyacyl-[acyl-carrier-protein] dehydratase: fabZ.
(24) trans-Tetradec-2-enoyl-[acp] <=> Tetradecanoyl-[acp]. Tetradecanoyl-[acp] + NAD+ <=> trans-Tetradec-2-enoyl-[acp] + NADH + H+ (R04966, EC 1.3.1.9). Catalysed by enoyl-[acyl-carrier protein] reductase I: fabI. Alternatively: Tetradecanoyl-[acp] + NADP+ <=> trans-Tetradec-2-enoyl-[acp] + NADPH + H+ (R04967, EC 1.3.1.10). Catalysed by enoyl-[acyl-carrier protein] reductase I: fabI.
(25) Tetradecanoyl-[acp] + Malonyl-[acyl-carrier protein] <=> 3-Oxohexadecanoyl-[acp]. Tetradecanoyl-[acp] + Malonyl-[acyl-carrier protein] <=> 3-Oxohexadecanoyl-[acp] + CO2 + Acyl-carrier protein (R04968, EC 2.3.1.179). Catalysed by 3-oxoacyl-[acyl-carrier-protein] synthase II: fabF.
(26) 3-Oxohexadecanoyl-[acp] <=> (3R)-3-Hydroxypalmitoyl-[acyl-carrier protein]. (3R)-3-Hydroxypalmitoyl-[acyl-carrier protein] + NADP+ <=> 3-Oxohexadecanoyl-[acp] + NADPH + H+ (R04543, EC 1.1.1.100). Catalysed by 3-oxoacyl-[acyl-carrier protein] reductase: fabG, DENOEST_2279, DENOEST_2933, DENOEST_3037, DENOEST_3049, DENOEST_3898.
(27) (3R)-3-Hydroxypalmitoyl-[acyl-carrier protein] <=> trans-Hexadec-2-enoyl-[acp]. (3R)-3-Hydroxypalmitoyl-[acyl-carrier protein] <=> trans-Hexadec-2-enoyl-[acp] + H2O (R04544, EC 4.2.1.59). Catalysed by 3-hydroxyacyl-[acyl-carrier-protein] dehydratase: fabZ.
(28) trans-Hexadec-2-enoyl-[acp] <=> Hexadecanoyl-[acp]. Hexadecanoyl-[acp] + NAD+ <=> trans-Hexadec-2-enoyl-[acp] + NADH + H+ (R04969, EC 1.3.1.9). Catalysed by enoyl-[acyl-carrier protein] reductase I: fabI. Alternatively: Hexadecanoyl-[acp] + NADP+ <=> trans-Hexadec-2-enoyl-[acp] + NADPH + H+ (R04970, EC 1.3.1.10). Catalysed by enoyl-[acyl-carrier protein] reductase I: fabI.

[beta-Oxidation (module M00087, complete in this genome)]
(1) Palmitoyl-CoA <=> trans-Hexadec-2-enoyl-CoA. Palmitoyl-CoA + FAD <=> trans-Hexadec-2-enoyl-CoA + FADH2 (R01279, EC 1.3.8.7, 1.3.99.-). Catalysed by acyl-CoA dehydrogenase: DENOEST_2575; acyl-CoA dehydrogenase: fadE (DENOEST_3764).
(2) trans-Hexadec-2-enoyl-CoA <=> (S)-3-Hydroxyhexadecanoyl-CoA. (S)-3-Hydroxyhexadecanoyl-CoA <=> trans-Hexadec-2-enoyl-CoA + H2O (R04738, EC 4.2.1.17). Catalysed by 3-hydroxyacyl-CoA dehydrogenase / enoyl-CoA hydratase / 3-hydroxybutyryl-CoA epimerase: DENOEST_1053, fadJ (DENOEST_3761), DENOEST_3800.
(3) (S)-3-Hydroxyhexadecanoyl-CoA <=> 3-Oxopalmitoyl-CoA. (S)-3-Hydroxyhexadecanoyl-CoA + NAD+ <=> 3-Oxopalmitoyl-CoA + NADH + H+ (R04737, EC 1.1.1.35). Catalysed by 3-hydroxyacyl-CoA dehydrogenase / enoyl-CoA hydratase / 3-hydroxybutyryl-CoA epimerase: DENOEST_1053, fadJ, DENOEST_3800.
(4) 3-Oxopalmitoyl-CoA <=> Tetradecanoyl-CoA + Acetyl-CoA. Tetradecanoyl-CoA + Acetyl-CoA <=> CoA + 3-Oxopalmitoyl-CoA (R03991, EC 2.3.1.16). Catalysed by acetyl-CoA acyltransferase: fadA (DENOEST_1371), fadA (DENOEST_1375), fadA (DENOEST_2045).
(5) Tetradecanoyl-CoA <=> trans-Tetradec-2-enoyl-CoA. Tetradecanoyl-CoA + FAD <=> trans-Tetradec-2-enoyl-CoA + FADH2 (R03990, EC 1.3.8.7, 1.3.99.-). Catalysed by acyl-CoA dehydrogenase: DENOEST_2575; acyl-CoA dehydrogenase: fadE.
(6) trans-Tetradec-2-enoyl-CoA <=> (S)-3-Hydroxytetradecanoyl-CoA. (S)-3-Hydroxytetradecanoyl-CoA <=> trans-Tetradec-2-enoyl-CoA + H2O (R04740, EC 4.2.1.17). Catalysed by 3-hydroxyacyl-CoA dehydrogenase / enoyl-CoA hydratase / 3-hydroxybutyryl-CoA epimerase: DENOEST_1053, fadJ, DENOEST_3800.
(7) (S)-3-Hydroxytetradecanoyl-CoA <=> 3-Oxotetradecanoyl-CoA. (S)-3-Hydroxytetradecanoyl-CoA + NAD+ <=> 3-Oxotetradecanoyl-CoA + NADH (R04739, EC 1.1.1.35). Catalysed by 3-hydroxyacyl-CoA dehydrogenase / enoyl-CoA hydratase / 3-hydroxybutyryl-CoA epimerase: DENOEST_1053, fadJ, DENOEST_3800.
(8) 3-Oxotetradecanoyl-CoA <=> Lauroyl-CoA + Acetyl-CoA. Lauroyl-CoA + Acetyl-CoA <=> CoA + 3-Oxotetradecanoyl-CoA (R03858, EC 2.3.1.16). Catalysed by acetyl-CoA acyltransferase: fadA.
(9) Lauroyl-CoA <=> 2-trans-Dodecenoyl-CoA. Lauroyl-CoA + FAD <=> 2-trans-Dodecenoyl-CoA + FADH2 (R03857, EC 1.3.8.7, 1.3.99.-). Catalysed by acyl-CoA dehydrogenase: DENOEST_2575; acyl-CoA dehydrogenase: fadE.
(10) 2-trans-Dodecenoyl-CoA <=> (S)-3-Hydroxydodecanoyl-CoA. (S)-3-Hydroxydodecanoyl-CoA <=> 2-trans-Dodecenoyl-CoA + H2O (R04170, EC 4.2.1.17). Catalysed by 3-hydroxyacyl-CoA dehydrogenase / enoyl-CoA hydratase / 3-hydroxybutyryl-CoA epimerase: DENOEST_1053, fadJ, DENOEST_3800.
(11) (S)-3-Hydroxydodecanoyl-CoA <=> 3-Oxododecanoyl-CoA. (S)-3-Hydroxydodecanoyl-CoA + NAD+ <=> 3-Oxododecanoyl-CoA + NADH + H+ (R04741, EC 1.1.1.35). Catalysed by 3-hydroxyacyl-CoA dehydrogenase / enoyl-CoA hydratase / 3-hydroxybutyryl-CoA epimerase: DENOEST_1053, fadJ, DENOEST_3800.
(12) 3-Oxododecanoyl-CoA <=> Decanoyl-CoA + Acetyl-CoA. Decanoyl-CoA + Acetyl-CoA <=> CoA + 3-Oxododecanoyl-CoA (R04742, EC 2.3.1.16). Catalysed by acetyl-CoA acyltransferase: fadA.
(13) Decanoyl-CoA <=> trans-Dec-2-enoyl-CoA. Decanoyl-CoA + FAD <=> trans-Dec-2-enoyl-CoA + FADH2 (R04754, EC 1.3.8.7, 1.3.99.-). Catalysed by acyl-CoA dehydrogenase: DENOEST_2575; acyl-CoA dehydrogenase: fadE.
(14) trans-Dec-2-enoyl-CoA <=> (S)-Hydroxydecanoyl-CoA. (S)-Hydroxydecanoyl-CoA <=> trans-Dec-2-enoyl-CoA + H2O (R04744, EC 4.2.1.17). Catalysed by 3-hydroxyacyl-CoA dehydrogenase / enoyl-CoA hydratase / 3-hydroxybutyryl-CoA epimerase: DENOEST_1053, fadJ, DENOEST_3800.
(15) (S)-Hydroxydecanoyl-CoA <=> 3-Oxodecanoyl-CoA. Reaction R04743. No gene is listed for this step.
(16) 3-Oxodecanoyl-CoA <=> Octanoyl-CoA + Acetyl-CoA. Octanoyl-CoA + Acetyl-CoA <=> CoA + 3-Oxodecanoyl-CoA (R03778, EC 2.3.1.16). Catalysed by acetyl-CoA acyltransferase: fadA.
(17) Octanoyl-CoA <=> trans-Oct-2-enoyl-CoA. Octanoyl-CoA + FAD <=> trans-Oct-2-enoyl-CoA + FADH2 (R03777, EC 1.3.8.7, 1.3.99.-). Catalysed by acyl-CoA dehydrogenase: DENOEST_2575; acyl-CoA dehydrogenase: fadE.
(18) trans-Oct-2-enoyl-CoA <=> (S)-3-Hydroxyoctanoyl-CoA. (S)-3-Hydroxyoctanoyl-CoA <=> trans-Oct-2-enoyl-CoA + H2O (R04746, EC 4.2.1.17). Catalysed by 3-hydroxyacyl-CoA dehydrogenase / enoyl-CoA hydratase / 3-hydroxybutyryl-CoA epimerase: DENOEST_1053, fadJ, DENOEST_3800.
(19) (S)-3-Hydroxyoctanoyl-CoA <=> 3-Oxooctanoyl-CoA. (S)-3-Hydroxyoctanoyl-CoA + NAD+ <=> 3-Oxooctanoyl-CoA + NADH + H+ (R04745, EC 1.1.1.35). Catalysed by 3-hydroxyacyl-CoA dehydrogenase / enoyl-CoA hydratase / 3-hydroxybutyryl-CoA epimerase: DENOEST_1053, fadJ, DENOEST_3800.
(20) 3-Oxooctanoyl-CoA <=> Hexanoyl-CoA + Acetyl-CoA. Hexanoyl-CoA + Acetyl-CoA <=> CoA + 3-Oxooctanoyl-CoA (R04747, EC 2.3.1.16). Catalysed by acetyl-CoA acyltransferase: fadA.
(21) Hexanoyl-CoA <=> trans-Hex-2-enoyl-CoA. Hexanoyl-CoA + FAD <=> trans-Hex-2-enoyl-CoA + FADH2 (R04751, EC 1.3.8.1, 1.3.8.7, 1.3.99.-). Catalysed by butyryl-CoA dehydrogenase: mmgC (DENOEST_0759); acyl-CoA dehydrogenase: DENOEST_2575; acyl-CoA dehydrogenase: fadE.
(22) trans-Hex-2-enoyl-CoA <=> (S)-Hydroxyhexanoyl-CoA. (S)-Hydroxyhexanoyl-CoA <=> trans-Hex-2-enoyl-CoA + H2O (R04749, EC 4.2.1.17). Catalysed by 3-hydroxyacyl-CoA dehydrogenase / enoyl-CoA hydratase / 3-hydroxybutyryl-CoA epimerase: DENOEST_1053, fadJ, DENOEST_3800.
(23) (S)-Hydroxyhexanoyl-CoA <=> 3-Oxohexanoyl-CoA. (S)-Hydroxyhexanoyl-CoA + NAD+ <=> 3-Oxohexanoyl-CoA + NADH + H+ (R04748, EC 1.1.1.35). Catalysed by 3-hydroxyacyl-CoA dehydrogenase / enoyl-CoA hydratase / 3-hydroxybutyryl-CoA epimerase: DENOEST_1053, fadJ, DENOEST_3800.
(24) 3-Oxohexanoyl-CoA <=> Butanoyl-CoA + Acetyl-CoA. Acetyl-CoA + Butanoyl-CoA <=> CoA + 3-Oxohexanoyl-CoA (R01177, EC 2.3.1.16, 2.3.1.9). Catalysed by acetyl-CoA C-acetyltransferase: atoB (DENOEST_0723), fadA (DENOEST_1052), fadA, DENOEST_2574, DENOEST_2894, pcaF (DENOEST_3763).
(25) Butanoyl-CoA <=> Crotonoyl-CoA. Butanoyl-CoA + FAD <=> FADH2 + Crotonoyl-CoA (R01175, EC 1.3.8.1, 1.3.8.7, 1.3.99.-). Catalysed by butyryl-CoA dehydrogenase: mmgC; acyl-CoA dehydrogenase: DENOEST_2575; acyl-CoA dehydrogenase: fadE.
(26) Crotonoyl-CoA <=> (S)-3-Hydroxybutanoyl-CoA. (S)-3-Hydroxybutanoyl-CoA <=> Crotonoyl-CoA + H2O (R03026, EC 4.2.1.150, 4.2.1.17). Catalysed by short-chain-enoyl-CoA hydratase: DENOEST_0758; 3-hydroxyacyl-CoA dehydrogenase / enoyl-CoA hydratase / 3-hydroxybutyryl-CoA epimerase: DENOEST_1053, fadJ, DENOEST_3800.
(27) (S)-3-Hydroxybutanoyl-CoA <=> Acetoacetyl-CoA. (S)-3-Hydroxybutanoyl-CoA + NAD+ <=> Acetoacetyl-CoA + NADH + H+ (R01975, EC 1.1.1.35). Catalysed by 3-hydroxyacyl-CoA dehydrogenase / enoyl-CoA hydratase / 3-hydroxybutyryl-CoA epimerase: DENOEST_1053, fadJ, DENOEST_3800.
(28) Acetoacetyl-CoA <=> Acetyl-CoA. 2 Acetyl-CoA <=> CoA + Acetoacetyl-CoA (R00238, EC 2.3.1.16, 2.3.1.9). Catalysed by acetyl-CoA C-acetyltransferase: atoB, fadA, DENOEST_2574, DENOEST_2894, pcaF.

[Citrate cycle (TCA cycle, Krebs cycle) (module M00009, complete in this genome)]
(1) Acetyl-CoA + Oxaloacetate <=> Citrate. Citrate + CoA <=> Acetyl-CoA + H2O + Oxaloacetate (R00351, EC 2.3.3.1). Catalysed by citrate synthase: DENOEST_0641, gltA (DENOEST_2142).
(2) Citrate <=> Isocitrate. Citrate <=> cis-Aconitate + H2O (R01325, EC 4.2.1.3). Catalysed by aconitate hydratase 2 / 2-methylisocitrate dehydratase: acnB (DENOEST_2151). Then: Isocitrate <=> cis-Aconitate + H2O (R01900, EC 4.2.1.3). Catalysed by aconitate hydratase 2 / 2-methylisocitrate dehydratase: acnB. Alternatively: Citrate <=> Isocitrate (R01324, EC 4.2.1.3). Catalysed by aconitate hydratase 2 / 2-methylisocitrate dehydratase: acnB.
(3) Isocitrate <=> 2-Oxoglutarate. Isocitrate + NADP+ <=> Oxalosuccinate + NADPH + H+ (R01899, EC 1.1.1.42). Catalysed by isocitrate dehydrogenase: idh (DENOEST_0600), icd (DENOEST_0602). Then: Oxalosuccinate <=> 2-Oxoglutarate + CO2 (R00268, EC 1.1.1.42). Catalysed by isocitrate dehydrogenase: idh, icd. Alternatively: Isocitrate + NADP+ <=> 2-Oxoglutarate + CO2 + NADPH + H+ (R00267, EC 1.1.1.42). Catalysed by isocitrate dehydrogenase: idh, icd.
(4) 2-Oxoglutarate + Enzyme N6-(lipoyl)lysine => [Dihydrolipoyllysine-residue succinyltransferase] S-succinyldihydrolipoyllysine. 2-Oxoglutarate + Thiamin diphosphate <=> 3-Carboxy-1-hydroxypropyl-ThPP + CO2 (R00621, EC 1.2.4.2). Catalysed by 2-oxoglutarate dehydrogenase E1 component: sucA (DENOEST_2141). Then: 3-Carboxy-1-hydroxypropyl-ThPP + Enzyme N6-(lipoyl)lysine <=> [Dihydrolipoyllysine-residue succinyltransferase] S-succinyldihydrolipoyllysine + Thiamin diphosphate (R03316, EC 1.2.4.2). Catalysed by 2-oxoglutarate dehydrogenase E1 component: sucA. Alternatively: 2-Oxoglutarate + Enzyme N6-(lipoyl)lysine <=> [Dihydrolipoyllysine-residue succinyltransferase] S-succinyldihydrolipoyllysine + CO2 (R01700, EC 1.2.4.2). Catalysed by 2-oxoglutarate dehydrogenase E1 component: sucA.
(5) [Dihydrolipoyllysine-residue succinyltransferase] S-succinyldihydrolipoyllysine => Succinyl-CoA + Enzyme N6-(dihydrolipoyl)lysine. Succinyl-CoA + Enzyme N6-(dihydrolipoyl)lysine <=> CoA + [Dihydrolipoyllysine-residue succinyltransferase] S-succinyldihydrolipoyllysine (R02570, EC 2.3.1.61). Catalysed by 2-oxoglutarate dehydrogenase E2 component (dihydrolipoamide succinyltransferase): sucB (DENOEST_2140).
(6) Enzyme N6-(dihydrolipoyl)lysine <=> Enzyme N6-(lipoyl)lysine. Enzyme N6-(dihydrolipoyl)lysine + NAD+ <=> Enzyme N6-(lipoyl)lysine + NADH + H+ (R07618, EC 1.8.1.4). Catalysed by dihydrolipoyl dehydrogenase: lpd (DENOEST_1535), odhL (DENOEST_2139).
  Alternative to steps 4-5: 2-Oxoglutarate <=> Succinyl-CoA. 2 Reduced ferredoxin + Succinyl-CoA + CO2 + 2 H+ <=> 2 Oxidized ferredoxin + 2-Oxoglutarate + CoA (R01197, EC 1.2.7.11, 1.2.7.3). Catalysed by 2-oxoglutarate/2-oxoacid ferredoxin oxidoreductase subunit alpha: korA (DENOEST_3559); 2-oxoglutarate/2-oxoacid ferredoxin oxidoreductase subunit beta: DENOEST_3560.
(7) Succinyl-CoA <=> Succinate. ATP + Succinate + CoA <=> ADP + Orthophosphate + Succinyl-CoA (R00405, EC 6.2.1.5). Catalysed by succinyl-CoA synthetase alpha subunit: sucD (DENOEST_1540); succinyl-CoA synthetase beta subunit: sucC (DENOEST_1539).
(8) Succinate <=> Fumarate. Quinone + Succinate <=> Hydroquinone + Fumarate (R02164, EC 1.3.5.1). Catalysed by succinate dehydrogenase flavoprotein subunit: sdhA (DENOEST_2145); succinate dehydrogenase iron-sulfur subunit: sdhB (DENOEST_2144); succinate dehydrogenase cytochrome b subunit: DENOEST_2147; succinate dehydrogenase membrane anchor subunit: DENOEST_2146.
(9) Fumarate <=> (S)-Malate. (S)-Malate <=> Fumarate + H2O (R01082, EC 4.2.1.2). Catalysed by fumarate hydratase, class I: DENOEST_1470; fumarate hydratase, class II: fumC (DENOEST_2503).
(10) (S)-Malate <=> Oxaloacetate. (S)-Malate + NAD+ <=> Oxaloacetate + NADH + H+ (R00342, EC 1.1.1.37). Catalysed by malate dehydrogenase: mdh (DENOEST_2149).

[Tetrahydrofolate biosynthesis, GTP => THF (module M00126, complete in this genome)]
(1) GTP <=> Formamidopyrimidine nucleoside triphosphate. GTP + H2O <=> Formamidopyrimidine nucleoside triphosphate (R00428, EC 3.5.4.16). Catalysed by GTP cyclohydrolase IA: folE (DENOEST_0818); GTP cyclohydrolase IB: folE2 (DENOEST_0970).
(2) Formamidopyrimidine nucleoside triphosphate <=> 2,5-Diaminopyrimidine nucleoside triphosphate. Formamidopyrimidine nucleoside triphosphate + H2O <=> 2,5-Diaminopyrimidine nucleoside triphosphate + Formate (R05046, EC 3.5.4.16). Catalysed by GTP cyclohydrolase IA: folE; GTP cyclohydrolase IB: folE2.
(3) 2,5-Diaminopyrimidine nucleoside triphosphate <=> 2,5-Diamino-6-(5'-triphosphoryl-3',4'-trihydroxy-2'-oxopentyl)-amino-4-oxopyrimidine (R05048, EC 3.5.4.16). Catalysed by GTP cyclohydrolase IA: folE; GTP cyclohydrolase IB: folE2.
(4) 2,5-Diamino-6-(5'-triphosphoryl-3',4'-trihydroxy-2'-oxopentyl)-amino-4-oxopyrimidine <=> 7,8-Dihydroneopterin 3'-triphosphate. 7,8-Dihydroneopterin 3'-triphosphate + H2O <=> 2,5-Diamino-6-(5'-triphosphoryl-3',4'-trihydroxy-2'-oxopentyl)-amino-4-oxopyrimidine (R04639, EC 3.5.4.16). Catalysed by GTP cyclohydrolase IA: folE; GTP cyclohydrolase IB: folE2.
(5) 7,8-Dihydroneopterin 3'-triphosphate <=> Dihydroneopterin phosphate. 7,8-Dihydroneopterin 3'-triphosphate + H2O <=> Dihydroneopterin phosphate + Diphosphate (R04638, EC 3.6.1.67). Catalysed by dihydroneopterin triphosphate diphosphatase: nudB (DENOEST_0308).
(6) Dihydroneopterin phosphate <=> 7,8-Dihydroneopterin. Reaction R04621. No gene is listed for this step.
(7) 7,8-Dihydroneopterin <=> 6-(Hydroxymethyl)-7,8-dihydropterin. 7,8-Dihydroneopterin <=> Glycolaldehyde + 6-(Hydroxymethyl)-7,8-dihydropterin (R03504, EC 4.1.2.25). Catalysed by 7,8-dihydroneopterin aldolase/epimerase/oxygenase: DENOEST_3483.
(8) 6-(Hydroxymethyl)-7,8-dihydropterin <=> 6-Hydroxymethyl-7,8-dihydropterin diphosphate. ATP + 6-(Hydroxymethyl)-7,8-dihydropterin <=> AMP + 6-Hydroxymethyl-7,8-dihydropterin diphosphate (R03503, EC 2.7.6.3). Catalysed by 2-amino-4-hydroxy-6-hydroxymethyldihydropteridine diphosphokinase: folK (DENOEST_0802).
(9) From the product of step 7: 6-(Hydroxymethyl)-7,8-dihydropterin <=> Dihydropteroate. 6-(Hydroxymethyl)-7,8-dihydropterin + 4-Aminobenzoate <=> Dihydropteroate + H2O (R03066, EC 2.5.1.15). Catalysed by dihydropteroate synthase: folP (DENOEST_2330).
(10) From the product of step 8: 6-Hydroxymethyl-7,8-dihydropterin diphosphate <=> Dihydropteroate. 6-Hydroxymethyl-7,8-dihydropterin diphosphate + 4-Aminobenzoate <=> Diphosphate + Dihydropteroate (R03067, EC 2.5.1.15). Catalysed by dihydropteroate synthase: folP.
(11) Dihydropteroate <=> Dihydrofolate. ATP + Dihydropteroate + L-Glutamate <=> ADP + Orthophosphate + Dihydrofolate (R02237, EC 6.3.2.12, 6.3.2.17). Catalysed by dihydrofolate synthase / folylpolyglutamate synthase: folC (DENOEST_0748).
(12) Dihydrofolate <=> Tetrahydrofolate. Tetrahydrofolate + NAD+ <=> Dihydrofolate + NADH + H+ (R00936, EC 1.5.1.3). Catalysed by dihydrofolate reductase: folA (DENOEST_3586). Alternatively: Tetrahydrofolate + NADP+ <=> Dihydrofolate + NADPH + H+ (R00939, EC 1.5.1.3). Catalysed by dihydrofolate reductase: folA.

[De novo purine biosynthesis, PRPP + glutamine => IMP (module M00048, complete in this genome)]
(1) 5-Phospho-alpha-D-ribose 1-diphosphate + L-Glutamine <=> 5-Phosphoribosylamine. 5-Phosphoribosylamine + Diphosphate + L-Glutamate <=> L-Glutamine + 5-Phospho-alpha-D-ribose 1-diphosphate + H2O (R01072, EC 2.4.2.14). Catalysed by amidophosphoribosyltransferase: purF (DENOEST_0751).
(2) 5-Phosphoribosylamine <=> 5'-Phosphoribosylglycinamide. ATP + 5-Phosphoribosylamine + Glycine <=> ADP + Orthophosphate + 5'-Phosphoribosylglycinamide (R04144, EC 6.3.4.13). Catalysed by phosphoribosylamine---glycine ligase: purD (DENOEST_2857).
(3) 5'-Phosphoribosylglycinamide <=> 5'-Phosphoribosyl-N-formylglycinamide. 10-Formyltetrahydrofolate + 5'-Phosphoribosylglycinamide <=> Tetrahydrofolate + 5'-Phosphoribosyl-N-formylglycinamide (R04325, EC 2.1.2.2). Catalysed by phosphoribosylglycinamide formyltransferase 1: purN (DENOEST_1497). Alternatively: Formate + ATP + 5'-Phosphoribosylglycinamide <=> ADP + Orthophosphate + 5'-Phosphoribosyl-N-formylglycinamide (R06974, EC 6.3.1.21). Catalysed by phosphoribosylglycinamide formyltransferase 2: purT (DENOEST_0125).
(4) 5'-Phosphoribosyl-N-formylglycinamide <=> 2-(Formamido)-N1-(5'-phosphoribosyl)acetamidine. ATP + 5'-Phosphoribosyl-N-formylglycinamide + L-Glutamine + H2O <=> ADP + Orthophosphate + 2-(Formamido)-N1-(5'-phosphoribosyl)acetamidine + L-Glutamate (R04463, EC 6.3.5.3). Catalysed by phosphoribosylformylglycinamidine synthase: purL (DENOEST_1581).
(5) 2-(Formamido)-N1-(5'-phosphoribosyl)acetamidine <=> Aminoimidazole ribotide. ATP + 2-(Formamido)-N1-(5'-phosphoribosyl)acetamidine <=> ADP + Orthophosphate + Aminoimidazole ribotide (R04208, EC 6.3.3.1). Catalysed by phosphoribosylformylglycinamidine cyclo-ligase: purM (DENOEST_1487).
(6) Aminoimidazole ribotide <=> 5-Carboxyamino-1-(5-phospho-D-ribosyl)imidazole. ATP + Aminoimidazole ribotide + HCO3- <=> ADP + Orthophosphate + 5-Carboxyamino-1-(5-phospho-D-ribosyl)imidazole (R07404, EC 6.3.4.18). Catalysed by 5-(carboxyamino)imidazole ribonucleotide synthase: purK (DENOEST_1109).
(7) 5-Carboxyamino-1-(5-phospho-D-ribosyl)imidazole <=> 1-(5-Phospho-D-ribosyl)-5-amino-4-imidazolecarboxylate (R07405, EC 5.4.99.18). Catalysed by 5-(carboxyamino)imidazole ribonucleotide mutase: purE (DENOEST_1110).
(8) 1-(5-Phospho-D-ribosyl)-5-amino-4-imidazolecarboxylate <=> 1-(5'-Phosphoribosyl)-5-amino-4-(N-succinocarboxamide)-imidazole. ATP + 1-(5-Phospho-D-ribosyl)-5-amino-4-imidazolecarboxylate + L-Aspartate <=> ADP + Orthophosphate + 1-(5'-Phosphoribosyl)-5-amino-4-(N-succinocarboxamide)-imidazole (R04591, EC 6.3.2.6). Catalysed by phosphoribosylaminoimidazole-succinocarboxamide synthase: purC (DENOEST_0591).
(9) 1-(5'-Phosphoribosyl)-5-amino-4-(N-succinocarboxamide)-imidazole <=> 1-(5'-Phosphoribosyl)-5-amino-4-imidazolecarboxamide. 1-(5'-Phosphoribosyl)-5-amino-4-(N-succinocarboxamide)-imidazole <=> Fumarate + 1-(5'-Phosphoribosyl)-5-amino-4-imidazolecarboxamide (R04559, EC 4.3.2.2). Catalysed by adenylosuccinate lyase: purB (DENOEST_2886).
(10) 1-(5'-Phosphoribosyl)-5-amino-4-imidazolecarboxamide <=> 1-(5'-Phosphoribosyl)-5-formamido-4-imidazolecarboxamide. 10-Formyltetrahydrofolate + 1-(5'-Phosphoribosyl)-5-amino-4-imidazolecarboxamide <=> Tetrahydrofolate + 1-(5'-Phosphoribosyl)-5-formamido-4-imidazolecarboxamide (R04560, EC 2.1.2.3). Catalysed by phosphoribosylaminoimidazolecarboxamide formyltransferase / IMP cyclohydrolase: purH (DENOEST_2856).
(11) 1-(5'-Phosphoribosyl)-5-formamido-4-imidazolecarboxamide <=> IMP. IMP + H2O <=> 1-(5'-Phosphoribosyl)-5-formamido-4-imidazolecarboxamide (R01127, EC 3.5.4.10). Catalysed by phosphoribosylaminoimidazolecarboxamide formyltransferase / IMP cyclohydrolase: purH.

[Valine/isoleucine biosynthesis, pyruvate => valine / 2-oxobutanoate => isoleucine (module M00019, complete in this genome)]
(1) Pyruvate <=> (S)-2-Acetolactate. (S)-2-Acetolactate + CO2 <=> 2 Pyruvate (R00226, EC 2.2.1.6). Catalysed by acetolactate synthase I/II/III large subunit: DENOEST_0640, DENOEST_0773, ilvI (DENOEST_1459); acetolactate synthase I/III small subunit: ilvH (DENOEST_1460).
(2) (S)-2-Acetolactate <=> 3-Hydroxy-3-methyl-2-oxobutanoic acid (R05071, EC 1.1.1.86). Catalysed by ketol-acid reductoisomerase: ilvC (DENOEST_1461).
(3) 3-Hydroxy-3-methyl-2-oxobutanoic acid => (R)-2,3-Dihydroxy-3-methylbutanoate. (R)-2,3-Dihydroxy-3-methylbutanoate + NADP+ <=> 3-Hydroxy-3-methyl-2-oxobutanoic acid + NADPH + H+ (R04440, EC 1.1.1.86). Catalysed by ketol-acid reductoisomerase: ilvC.
  Alternative to steps 2-3: (S)-2-Acetolactate => (R)-2,3-Dihydroxy-3-methylbutanoate. (R)-2,3-Dihydroxy-3-methylbutanoate + NADP+ <=> (S)-2-Acetolactate + NADPH + H+ (R04439, EC 1.1.1.86). Catalysed by ketol-acid reductoisomerase: ilvC.
(4) (R)-2,3-Dihydroxy-3-methylbutanoate <=> 3-Methyl-2-oxobutanoic acid. (R)-2,3-Dihydroxy-3-methylbutanoate <=> 3-Methyl-2-oxobutanoic acid + H2O (R04441, EC 4.2.1.9). Catalysed by dihydroxy-acid dehydratase: ilvD (DENOEST_0314).
(5) 3-Methyl-2-oxobutanoic acid <=> L-Valine. L-Valine + 2-Oxoglutarate <=> 3-Methyl-2-oxobutanoic acid + L-Glutamate (R01214, EC 2.6.1.42). Catalysed by branched-chain amino acid aminotransferase: ilvE (DENOEST_2911).
(6) New starting compound: 2-Oxobutanoate <=> (S)-2-Aceto-2-hydroxybutanoate. Pyruvate + 2-Oxobutanoate <=> (S)-2-Aceto-2-hydroxybutanoate + CO2 (R08648, EC 2.2.1.6). Catalysed by acetolactate synthase I/II/III large subunit: DENOEST_0640, DENOEST_0773, ilvI; acetolactate synthase I/III small subunit: ilvH.
(7) (S)-2-Aceto-2-hydroxybutanoate <=> (R)-3-Hydroxy-3-methyl-2-oxopentanoate (R05069, EC 1.1.1.86). Catalysed by ketol-acid reductoisomerase: ilvC.
(8) (R)-3-Hydroxy-3-methyl-2-oxopentanoate => (R)-2,3-Dihydroxy-3-methylpentanoate. (R)-2,3-Dihydroxy-3-methylpentanoate + NADP+ <=> (R)-3-Hydroxy-3-methyl-2-oxopentanoate + NADPH + H+ (R05068, EC 1.1.1.86). Catalysed by ketol-acid reductoisomerase: ilvC.
(9) (R)-2,3-Dihydroxy-3-methylpentanoate <=> (S)-3-Methyl-2-oxopentanoic acid. (R)-2,3-Dihydroxy-3-methylpentanoate <=> (S)-3-Methyl-2-oxopentanoic acid + H2O (R05070, EC 4.2.1.9). Catalysed by dihydroxy-acid dehydratase: ilvD.
(10) (S)-3-Methyl-2-oxopentanoic acid <=> L-Isoleucine. L-Isoleucine + 2-Oxoglutarate <=> (S)-3-Methyl-2-oxopentanoic acid + L-Glutamate (R02199, EC 2.6.1.42). Catalysed by branched-chain amino acid aminotransferase: ilvE.

[Heme biosynthesis, plants and bacteria, glutamate => heme (module M00121, complete in this genome)]
(1) L-Glutamate <=> L-Glutamyl-tRNA(Glu). tRNA(Glu) + L-Glutamate + ATP <=> L-Glutamyl-tRNA(Glu) + Diphosphate + AMP (R05578, EC 6.1.1.17). Catalysed by glutamyl-tRNA synthetase: gltX (DENOEST_0634).
(2) L-Glutamyl-tRNA(Glu) <=> (S)-4-Amino-5-oxopentanoate. L-Glutamyl-tRNA(Glu) + NADPH + H+ <=> (S)-4-Amino-5-oxopentanoate + tRNA(Glu) + NADP+ (R04109, EC 1.2.1.70). Catalysed by glutamyl-tRNA reductase: hemA (DENOEST_0456).
(3) (S)-4-Amino-5-oxopentanoate <=> 5-Aminolevulinate. 5-Aminolevulinate <=> (S)-4-Amino-5-oxopentanoate (R02272, EC 5.4.3.8). Catalysed by glutamate-1-semialdehyde 2,1-aminomutase: hemL (DENOEST_0508).
(4) 5-Aminolevulinate <=> Porphobilinogen. 2 5-Aminolevulinate <=> Porphobilinogen + 2 H2O (R00036, EC 4.2.1.24). Catalysed by porphobilinogen synthase: hemB (DENOEST_3447).
(5) Porphobilinogen <=> Hydroxymethylbilane. 4 Porphobilinogen + H2O <=> Hydroxymethylbilane + 4 Ammonia (R00084, EC 2.5.1.61). Catalysed by hydroxymethylbilane synthase: hemC (DENOEST_2863).
(6) Hydroxymethylbilane <=> Uroporphyrinogen III. Hydroxymethylbilane <=> Uroporphyrinogen III + H2O (R03165, EC 4.2.1.75). Catalysed by uroporphyrinogen-III synthase: DENOEST_2862.
